AGORA2 Comamonas testosteroni KF 1: Benzoate degradation
Organism: Comamonas testosteroni KF 1
6 reactions and 11 genes.

1. 2-Oxo-2,5-dihydrofuran-5-acetate delta3-delat2-isomerase, EC 5.3.3.4
   Muconolactone <=> 5-Oxo-4,5-dihydrofuran-2-acetate  (cytosol)
   Genes: CTESDRAFT_RS21920
   MetaNetX MNXR3657

2. 3-oxoadipate enol-lactone hydrolase, EC 3.1.1.24
   5-Oxo-4,5-dihydrofuran-2-acetate + H2O => 3-Oxoadipate + H+  (cytosol)
   Genes: CTESDRAFT_RS15785 or CTESDRAFT_RS26205 or CTESDRAFT_RS05645 or CTESDRAFT_RS21895
   MetaNetX MNXR4008

3. 4-oxalocrotonate tautomerase, EC 5.3.2.6
   2-Hydroxymuconate <=> 4-Oxalocrotonate  (cytosol)
   Genes: CTESDRAFT_RS17700 or CTESDRAFT_RS26705
   MetaNetX MNXR59574

4. catechol 1,2-dioxygenase, EC 1.13.11.1
   Catechol + O2 => cis,cis-Muconate + H+  (cytosol)
   Genes: CTESDRAFT_RS27390 or CTESDRAFT_RS27400
   MetaNetX MNXR1048

5. muconate cycloisomerase, EC 5.5.1.1
   cis,cis-Muconate + H+ <=> mucolactone  (cytosol)
   Genes: CTESDRAFT_RS24935
   MetaNetX MNXR3656

6. 2-Carboxy-2,5-dihydro-5-oxofuran-2-acetate lyase (decyclizing), EC 5.5.1.2
   2-Carboxy-2,5-dihydro-5-oxofuran-2-acetate <=> 3-Carboxy-cis,cis-muconate + H+  (cytosol)
   Genes: CTESDRAFT_RS26210
   MetaNetX MNXR3655